A KEGG organism pathway
Organism: Desulfonema limicola (Prokaryotes > Bacteria > Thermodesulfobacteriota > Desulfonema) (part 3 of 6)
Projected from a reference pathway through KEGG orthologs, so not all of it need apply to this organism.

Reaction sequence 44 (genes listed for only part of it)
3. UDP-3-O-(3-hydroxytetradecanoyl)-D-glucosamine <=> UDP-2,3-bis(3-hydroxytetradecanoyl)glucosamine. UDP-3-O-(3-hydroxytetradecanoyl)-D-glucosamine + (3R)-3-Hydroxytetradecanoyl-[acyl-carrier protein] <=> UDP-2,3-bis(3-hydroxytetradecanoyl)glucosamine + Acyl-carrier protein (R04550, EC 2.3.1.191). Catalysed by UDP-3-O-[3-hydroxymyristoyl] glucosamine N-acyltransferase: lpxD (dnl_42980).
4. UDP-2,3-bis(3-hydroxytetradecanoyl)glucosamine <=> Lipid X. UDP-2,3-bis(3-hydroxytetradecanoyl)glucosamine + H2O <=> UMP + Lipid X (R04549, EC 3.6.1.54). Catalysed by UDP-2,3-diacylglucosamine hydrolase: dnl_63510.
5. UDP-2,3-bis(3-hydroxytetradecanoyl)glucosamine + Lipid X <=> Lipid A disaccharide. UDP-2,3-bis(3-hydroxytetradecanoyl)glucosamine + Lipid X <=> UDP + Lipid A disaccharide (R04606, EC 2.4.1.182). Catalysed by lipid-A-disaccharide synthase: lpxB (dnl_42950).
6. Lipid A disaccharide <=> 2,3,2'3'-Tetrakis(3-hydroxytetradecanoyl)-D-glucosaminyl-1,6-beta-D-glucosamine 1,4'-bisphosphate. ATP + Lipid A disaccharide <=> ADP + 2,3,2'3'-Tetrakis(3-hydroxytetradecanoyl)-D-glucosaminyl-1,6-beta-D-glucosamine 1,4'-bisphosphate (R04657, EC 2.7.1.130). Catalysed by tetraacyldisaccharide 4'-kinase: lpxK (dnl_23020).
7. 2,3,2'3'-Tetrakis(3-hydroxytetradecanoyl)-D-glucosaminyl-1,6-beta-D-glucosamine 1,4'-bisphosphate <=> 3-Deoxy-D-manno-octulosonyl-lipid IV(A). 2,3,2'3'-Tetrakis(3-hydroxytetradecanoyl)-D-glucosaminyl-1,6-beta-D-glucosamine 1,4'-bisphosphate + CMP-3-deoxy-D-manno-octulosonate <=> 3-Deoxy-D-manno-octulosonyl-lipid IV(A) + CMP (R04658, EC 2.4.99.12). Catalysed by 3-deoxy-D-manno-octulosonic-acid transferase: waaA (dnl_00840), dnl_50300.
8. 3-Deoxy-D-manno-octulosonyl-lipid IV(A) <=> KDO2-lipid IVA. 3-Deoxy-D-manno-octulosonyl-lipid IV(A) + CMP-3-deoxy-D-manno-octulosonate <=> KDO2-lipid IVA + CMP (R05074, EC 2.4.99.13). Catalysed by 3-deoxy-D-manno-octulosonic-acid transferase: waaA, dnl_50300.
9. KDO2-lipid IVA <=> Lauroyl-KDO2-lipid IV(A). Dodecanoyl-[acyl-carrier protein] + KDO2-lipid IVA <=> Lauroyl-KDO2-lipid IV(A) + Acyl-carrier protein (R05146, EC 2.3.1.241). Catalysed by Kdo2-lipid IVA lauroyltransferase/acyltransferase: dnl_24830.
10. Lauroyl-KDO2-lipid IV(A) <=> KDO2-lipid A. Reaction R05075. No gene is listed for this step.

Reaction sequence 45 (genes listed for only part of it)
1. alpha-D-Glucose <=> alpha-D-Glucose 6-phosphate. Reaction R01786 or R02189 or R09085. No gene is listed for this step.
2. alpha-D-Glucose 6-phosphate <=> D-Fructose 6-phosphate (R13199, EC 5.3.1.9). Catalysed by glucose-6-phosphate isomerase: pgi (dnl_18020).
3. D-Fructose 6-phosphate <=> D-Fructose 1,6-bisphosphate. ATP + D-Fructose 6-phosphate <=> ADP + D-Fructose 1,6-bisphosphate (R00756, EC 2.7.1.11). Catalysed by 6-phosphofructokinase 1: pfkA (dnl_12700).
4. D-Fructose 1,6-bisphosphate <=> Glycerone phosphate + D-Glyceraldehyde 3-phosphate. Reaction R01068 (dnl_21600), as in step 5 of reaction sequence 40.
5. Glycerone phosphate <=> D-Glyceraldehyde 3-phosphate. Reaction R01015 (tpiA1), as in step 1 of reaction sequence 8.
6. D-Glyceraldehyde 3-phosphate <=> 3-Phospho-D-glyceroyl phosphate. Reaction R01061 (gap, gapB), as in step 2 of reaction sequence 8.
7. 3-Phospho-D-glyceroyl phosphate <=> 3-Phospho-D-glycerate. Reaction R01512 (pgk), as in step 3 of reaction sequence 8.
8. 3-Phospho-D-glycerate <=> 2-Phospho-D-glycerate. Reaction R01518 (gpmI), as in step 4 of reaction sequence 8.
9. 2-Phospho-D-glycerate <=> Phosphoenolpyruvate. Reaction R00658 (eno), as in step 5 of reaction sequence 8.
10. Phosphoenolpyruvate <=> Pyruvate. Reaction R00200 (pyk), as in step 6 of reaction sequence 8.

Reaction sequence 46 (genes listed for only part of it)
1. Cob(II)yrinate a,c diamide <=> Adenosyl cobyrinate a,c diamide. 2 ATP + 2 Cob(II)yrinate a,c diamide + [Reduced NADPH---hemoprotein reductase] <=> 2 Triphosphate + 2 Adenosyl cobyrinate a,c diamide + [Oxidized NADPH---hemoprotein reductase] (R12184, EC 2.5.1.17). Catalysed by cob(I)alamin adenosyltransferase: cobO (dnl_05960).
2. Adenosyl cobyrinate a,c diamide <=> Adenosyl cobyrinate hexaamide. Adenosyl cobyrinate a,c diamide + 4 L-Glutamine + 4 ATP + 4 H2O <=> Adenosyl cobyrinate hexaamide + 4 L-Glutamate + 4 Orthophosphate + 4 ADP (R05225, EC 6.3.5.10). Catalysed by adenosylcobyric acid synthase: cobQ (dnl_54670).
3. Adenosyl cobyrinate hexaamide <=> Adenosyl cobinamide. ATP + Adenosyl cobyrinate hexaamide + (R)-1-Aminopropan-2-ol <=> ADP + Orthophosphate + Adenosyl cobinamide (R07302, EC 6.3.1.10). Catalysed by adenosylcobinamide-phosphate synthase: cobD (dnl_48350).
4. Adenosyl cobinamide <=> Adenosyl cobinamide phosphate. Adenosyl cobinamide + ATP <=> Adenosyl cobinamide phosphate + ADP (R05221, EC 2.7.1.156). Catalysed by adenosylcobinamide kinase / adenosylcobinamide-phosphate guanylyltransferase: cobU (dnl_27650). Alternatively: Adenosyl cobinamide + GTP <=> Adenosyl cobinamide phosphate + GDP (R06558, EC 2.7.1.156). Catalysed by adenosylcobinamide kinase / adenosylcobinamide-phosphate guanylyltransferase: cobU.
- Alternative to steps 3-4: Adenosyl cobyrinate hexaamide <=> Adenosyl cobinamide phosphate. Adenosyl cobyrinate hexaamide + D-1-Aminopropan-2-ol O-phosphate + ATP <=> Adenosyl cobinamide phosphate + ADP + Orthophosphate (R06529, EC 6.3.1.10). Catalysed by adenosylcobinamide-phosphate synthase: cobD.
5. Adenosyl cobinamide phosphate <=> Adenosine-GDP-cobinamide. Adenosyl cobinamide phosphate + GTP <=> Adenosine-GDP-cobinamide + Diphosphate (R05222, EC 2.7.7.62). Catalysed by adenosylcobinamide kinase / adenosylcobinamide-phosphate guanylyltransferase: cobU.
6. New starting compound: Dimethylbenzimidazole <=> N1-(5-Phospho-alpha-D-ribosyl)-5,6-dimethylbenzimidazole. Nicotinate D-ribonucleotide + Dimethylbenzimidazole <=> Nicotinate + N1-(5-Phospho-alpha-D-ribosyl)-5,6-dimethylbenzimidazole + H+ (R04148, EC 2.4.2.21). Catalysed by nicotinate-nucleotide--dimethylbenzimidazole phosphoribosyltransferase: cobT (dnl_04710).
7. N1-(5-Phospho-alpha-D-ribosyl)-5,6-dimethylbenzimidazole <=> alpha-Ribazole. Reaction R04594. No gene is listed for this step.
8. Adenosine-GDP-cobinamide + alpha-Ribazole <=> Cobamide coenzyme. Cobamide coenzyme + GMP <=> Adenosine-GDP-cobinamide + alpha-Ribazole (R05223, EC 2.7.8.26). Catalysed by adenosylcobinamide-GDP ribazoletransferase: cobS (dnl_27640).

Reaction sequence 47 (genes listed for only part of it)
1. GTP <=> 2,5-Diamino-6-(5-phospho-D-ribosylamino)pyrimidin-4(3H)-one. GTP + 4 H2O <=> Formate + 2,5-Diamino-6-(5-phospho-D-ribosylamino)pyrimidin-4(3H)-one + 2 Orthophosphate (R00425, EC 3.5.4.25). Catalysed by 3,4-dihydroxy 2-butanone 4-phosphate synthase / GTP cyclohydrolase II: ribBA (dnl_17700).
2. 2,5-Diamino-6-(5-phospho-D-ribosylamino)pyrimidin-4(3H)-one <=> 5-Amino-6-(5'-phosphoribosylamino)uracil. 2,5-Diamino-6-(5-phospho-D-ribosylamino)pyrimidin-4(3H)-one + H2O <=> 5-Amino-6-(5'-phosphoribosylamino)uracil + Ammonia (R03459, EC 3.5.4.26). Catalysed by diaminohydroxyphosphoribosylaminopyrimidine deaminase / 5-amino-6-(5-phosphoribosylamino)uracil reductase: ribD (dnl_17680).
3. 5-Amino-6-(5'-phosphoribosylamino)uracil <=> 5-Amino-6-(5'-phospho-D-ribitylamino)uracil. 5-Amino-6-(5'-phospho-D-ribitylamino)uracil + NADP+ <=> 5-Amino-6-(5'-phosphoribosylamino)uracil + NADPH + H+ (R03458, EC 1.1.1.193). Catalysed by diaminohydroxyphosphoribosylaminopyrimidine deaminase / 5-amino-6-(5-phosphoribosylamino)uracil reductase: ribD.
4. 5-Amino-6-(5'-phospho-D-ribitylamino)uracil <=> 5-Amino-6-(1-D-ribitylamino)uracil. Reaction R07280. No gene is listed for this step.
5. New starting compound: D-Ribulose 5-phosphate <=> L-3,4-Dihydroxybutan-2-one 4-phosphate. D-Ribulose 5-phosphate <=> L-3,4-Dihydroxybutan-2-one 4-phosphate + Formate (R07281, EC 4.1.99.12). Catalysed by 3,4-dihydroxy 2-butanone 4-phosphate synthase / GTP cyclohydrolase II: ribBA.
6. 5-Amino-6-(1-D-ribitylamino)uracil + L-3,4-Dihydroxybutan-2-one 4-phosphate <=> 6,7-Dimethyl-8-(D-ribityl)lumazine. 5-Amino-6-(1-D-ribitylamino)uracil + L-3,4-Dihydroxybutan-2-one 4-phosphate <=> 6,7-Dimethyl-8-(D-ribityl)lumazine + 2 H2O + Orthophosphate (R04457, EC 2.5.1.78). Catalysed by 6,7-dimethyl-8-ribityllumazine synthase: ribH (dnl_17710).
7. 6,7-Dimethyl-8-(D-ribityl)lumazine <=> Riboflavin. 2 6,7-Dimethyl-8-(D-ribityl)lumazine <=> Riboflavin + 5-Amino-6-(1-D-ribitylamino)uracil (R00066, EC 2.5.1.9). Catalysed by riboflavin synthase: ribE (dnl_17690).
8. Riboflavin <=> FMN. ATP + Riboflavin <=> ADP + FMN (R00549, EC 2.7.1.26). Catalysed by riboflavin kinase / FMN adenylyltransferase: ribF (dnl_19640).
9. FMN <=> FAD. ATP + FMN <=> Diphosphate + FAD (R00161, EC 2.7.7.2). Catalysed by riboflavin kinase / FMN adenylyltransferase: ribF.

Reaction sequence 48 (genes listed for only part of it)
1. CO2 <=> CO. CO + H2O + 2 Oxidized ferredoxin <=> CO2 + 2 Reduced ferredoxin + 2 H+ (R07157, EC 1.2.7.4). Catalysed by anaerobic carbon-monoxide dehydrogenase iron sulfur subunit: dnl_20650; anaerobic carbon-monoxide dehydrogenase catalytic subunit: cdhA (dnl_13210), cooS (dnl_20660).
2. From the substrate of step 1: CO2 <=> Formate. Reaction R00134 or R12754. No gene is listed for this step.
3. Formate + Tetrahydrofolate <=> 10-Formyltetrahydrofolate. Reaction R00943 (fhs), as in step 4 of reaction sequence 20.
4. 10-Formyltetrahydrofolate <=> 5,10-Methenyltetrahydrofolate. Reaction R01655 (fhs, folD), as in step 3 of reaction sequence 20.
5. 5,10-Methenyltetrahydrofolate <=> 5,10-Methylenetetrahydrofolate. Reaction R01220 (fhs, folD), as in step 2 of reaction sequence 20.
6. 5,10-Methylenetetrahydrofolate <=> 5-Methyltetrahydrofolate. 5-Methyltetrahydrofolate + NAD+ <=> 5,10-Methylenetetrahydrofolate + NADH + H+ (R07168, EC 1.5.1.54). Catalysed by methylenetetrahydrofolate reductase (NADH): dnl_31820, metF (dnl_53050), dnl_57470.
7. CO + 5-Methyltetrahydrofolate => Tetrahydrofolate + Acetyl-CoA. 5-Methyltetrahydrofolate + Co(I) corrinoid protein + H+ <=> Methyl-Co(III) corrinoid protein + Tetrahydrofolate (R02289, EC 2.1.1.258). Catalysed by 5-methyltetrahydrofolate corrinoid/iron sulfur protein methyltransferase: dnl_12310, dnl_32590, dnl_60060. Then: Acetyl-CoA + Co(I) corrinoid protein + H+ <=> CO + Methyl-Co(III) corrinoid protein + CoA (R08433, EC 2.3.1.169). Catalysed by acetyl-CoA synthase: cdhC (dnl_32610). Alternatively: Tetrahydrofolate + Acetyl-CoA <=> 5-Methyltetrahydrofolate + CoA + CO (R10243, EC 2.1.1.258, 2.3.1.169). Catalysed by acetyl-CoA decarbonylase/synthase, CODH/ACS complex subunit delta: cdhD (dnl_32620); acetyl-CoA decarbonylase/synthase, CODH/ACS complex subunit gamma: cdhE (dnl_32600); acetyl-CoA synthase: cdhC; 5-methyltetrahydrofolate corrinoid/iron sulfur protein methyltransferase: dnl_12310, dnl_32590, dnl_60060.

Reaction sequence 49 (genes listed for only part of it)
1. L-Glutamate <=> L-Glutamyl-tRNA(Glu). tRNA(Glu) + L-Glutamate + ATP <=> L-Glutamyl-tRNA(Glu) + Diphosphate + AMP (R05578, EC 6.1.1.17). Catalysed by glutamyl-tRNA synthetase: gltX (dnl_35050).
2. L-Glutamyl-tRNA(Glu) <=> (S)-4-Amino-5-oxopentanoate. L-Glutamyl-tRNA(Glu) + NADPH + H+ <=> (S)-4-Amino-5-oxopentanoate + tRNA(Glu) + NADP+ (R04109, EC 1.2.1.70). Catalysed by glutamyl-tRNA reductase: hemA (dnl_03940).
3. (S)-4-Amino-5-oxopentanoate <=> 5-Aminolevulinate. 5-Aminolevulinate <=> (S)-4-Amino-5-oxopentanoate (R02272, EC 5.4.3.8). Catalysed by glutamate-1-semialdehyde 2,1-aminomutase: hemL (dnl_11330).
4. 5-Aminolevulinate <=> Porphobilinogen. 2 5-Aminolevulinate <=> Porphobilinogen + 2 H2O (R00036, EC 4.2.1.24). Catalysed by porphobilinogen synthase: hemB (dnl_52840).
5. Porphobilinogen <=> Hydroxymethylbilane. 4 Porphobilinogen + H2O <=> Hydroxymethylbilane + 4 Ammonia (R00084, EC 2.5.1.61). Catalysed by hydroxymethylbilane synthase: hemC (dnl_63880).
6. Hydroxymethylbilane <=> Uroporphyrinogen III. Hydroxymethylbilane <=> Uroporphyrinogen III + H2O (R03165, EC 4.2.1.75). Catalysed by uroporphyrinogen III methyltransferase / synthase: hemD.
7. Uroporphyrinogen III <=> Coproporphyrinogen III. Uroporphyrinogen III <=> Coproporphyrinogen III + 4 CO2 (R03197, EC 4.1.1.37). Catalysed by uroporphyrinogen decarboxylase: dnl_43690.
8. Coproporphyrinogen III <=> Protoporphyrinogen IX. Reaction R03220 or R06895. No gene is listed for this step.
9. Protoporphyrinogen IX <=> Protoporphyrin. Reaction R03222 or R09489 or R12605. No gene is listed for this step.
10. Protoporphyrin <=> Heme. Reaction R00310. No gene is listed for this step.

Reaction sequence 50 (genes listed for only part of it)
1. D-Glyceraldehyde 3-phosphate + Pyruvate <=> 1-Deoxy-D-xylulose 5-phosphate. Pyruvate + D-Glyceraldehyde 3-phosphate <=> 1-Deoxy-D-xylulose 5-phosphate + CO2 (R05636, EC 2.2.1.7). Catalysed by 1-deoxy-D-xylulose-5-phosphate synthase: dxs (dnl_27300).
2. 1-Deoxy-D-xylulose 5-phosphate <=> 2-C-Methyl-D-erythritol 4-phosphate. 2-C-Methyl-D-erythritol 4-phosphate + NADP+ <=> 1-Deoxy-D-xylulose 5-phosphate + NADPH + H+ (R05688, EC 1.1.1.267). Catalysed by 1-deoxy-D-xylulose-5-phosphate reductoisomerase: dxr (dnl_48720).
3. 2-C-Methyl-D-erythritol 4-phosphate <=> 4-(Cytidine 5'-diphospho)-2-C-methyl-D-erythritol. 2-C-Methyl-D-erythritol 4-phosphate + CTP <=> 4-(Cytidine 5'-diphospho)-2-C-methyl-D-erythritol + Diphosphate (R05633, EC 2.7.7.60). Catalysed by 2-C-methyl-D-erythritol 4-phosphate cytidylyltransferase: ispD (dnl_43560).
4. 4-(Cytidine 5'-diphospho)-2-C-methyl-D-erythritol <=> 2-Phospho-4-(cytidine 5'-diphospho)-2-C-methyl-D-erythritol. 4-(Cytidine 5'-diphospho)-2-C-methyl-D-erythritol + ATP <=> 2-Phospho-4-(cytidine 5'-diphospho)-2-C-methyl-D-erythritol + ADP (R05634, EC 2.7.1.148). Catalysed by 4-diphosphocytidyl-2-C-methyl-D-erythritol kinase: ispE (dnl_18920).
5. 2-Phospho-4-(cytidine 5'-diphospho)-2-C-methyl-D-erythritol <=> 2-C-Methyl-D-erythritol 2,4-cyclodiphosphate. 2-Phospho-4-(cytidine 5'-diphospho)-2-C-methyl-D-erythritol <=> 2-C-Methyl-D-erythritol 2,4-cyclodiphosphate + CMP (R05637, EC 4.6.1.12). Catalysed by 2-C-methyl-D-erythritol 2,4-cyclodiphosphate synthase: ispF (dnl_18210).
6. 2-C-Methyl-D-erythritol 2,4-cyclodiphosphate <=> 1-Hydroxy-2-methyl-2-butenyl 4-diphosphate. 2-C-Methyl-D-erythritol 2,4-cyclodiphosphate + 2 Reduced ferredoxin <=> 1-Hydroxy-2-methyl-2-butenyl 4-diphosphate + H2O + 2 Oxidized ferredoxin (R08689, EC 1.17.7.1). Catalysed by (E)-4-hydroxy-3-methylbut-2-enyl-diphosphate synthase: ispG (dnl_12290). Alternatively: 1-Hydroxy-2-methyl-2-butenyl 4-diphosphate + H2O + Oxidized flavodoxin <=> 2-C-Methyl-D-erythritol 2,4-cyclodiphosphate + Reduced flavodoxin (R10859, EC 1.17.7.3). Catalysed by (E)-4-hydroxy-3-methylbut-2-enyl-diphosphate synthase: ispG.
7. 1-Hydroxy-2-methyl-2-butenyl 4-diphosphate <=> Isopentenyl diphosphate. Reaction R05884. No gene is listed for this step.
8. Isopentenyl diphosphate <=> Dimethylallyl diphosphate. Reaction R01123. No gene is listed for this step.

Reaction sequence 51 (genes listed for only part of it)
1. Uroporphyrinogen III <=> Precorrin 2. Reaction R03194 (hemD), as in step 1 of reaction sequence 39.
2. Precorrin 2 <=> Precorrin 3A. S-Adenosyl-L-methionine + Precorrin 2 <=> S-Adenosyl-L-homocysteine + Precorrin 3A + H+ (R03948, EC 2.1.1.130). Catalysed by precorrin-2/cobalt-factor-2 C20-methyltransferase: cbiL.
3. Precorrin 3A <=> Precorrin 3B. Reaction R05217. No gene is listed for this step.
4. Precorrin 3B <=> Precorrin 4. S-Adenosyl-L-methionine + Precorrin 3B <=> S-Adenosyl-L-homocysteine + Precorrin 4 (R05180, EC 2.1.1.131). Catalysed by precorrin-3B C17-methyltransferase / cobalt-factor III methyltransferase: cobJ.
5. Precorrin 4 <=> Precorrin 5. S-Adenosyl-L-methionine + Precorrin 4 <=> S-Adenosyl-L-homocysteine + Precorrin 5 (R05181, EC 2.1.1.133). Catalysed by precorrin-4/cobalt-precorrin-4 C11-methyltransferase: cobM.
6. Precorrin 5 <=> Precorrin 6X. Reaction R05219. No gene is listed for this step.
7. Precorrin 6X <=> Precorrin 6Y. Reaction R05150. No gene is listed for this step.
8. Precorrin 6Y <=> Precorrin 8X. 2 S-Adenosyl-L-methionine + Precorrin 6Y <=> 2 S-Adenosyl-L-homocysteine + Precorrin 8X + CO2 (R05149, EC 2.1.1.132). Catalysed by precorrin-6B C5,15-methyltransferase / cobalt-precorrin-6B C5,C15-methyltransferase: cbiET.
9. Precorrin 8X <=> Hydrogenobyrinate (R05177, EC 5.4.99.61). Catalysed by precorrin-8X/cobalt-precorrin-8 methylmutase: cbiC.
10. Hydrogenobyrinate <=> Hydrogenobyrinate a,c diamide. Hydrogenobyrinate + 2 L-Glutamine + 2 ATP + 2 H2O <=> Hydrogenobyrinate a,c diamide + 2 Orthophosphate + 2 L-Glutamate + 2 ADP (R05224, EC 6.3.5.9). Catalysed by cobyrinic acid a,c-diamide synthase: cobB2, cobB3, cbiA.
11. Hydrogenobyrinate a,c diamide <=> Cob(II)yrinate a,c diamide. Reaction R05227. No gene is listed for this step.

Reaction sequence 52 (genes listed for only part of it)
1. Methylamine <=> 2-(Methylthio)ethanesulfonate. Methylamine + Coenzyme M <=> Ammonia + 2-(Methylthio)ethanesulfonate (R09998, EC 2.1.1.247, 2.1.1.248). Catalysed by monomethylamine corrinoid protein: mtmC (dnl_43700).
2. New starting compound: Dimethylamine <=> 2-(Methylthio)ethanesulfonate. Reaction R09999. No gene is listed for this step.
3. New starting compound: Trimethylamine <=> 2-(Methylthio)ethanesulfonate. Trimethylamine + Coenzyme M <=> 2-(Methylthio)ethanesulfonate + Dimethylamine (R09124, EC 2.1.1.250). Catalysed by trimethylamine---corrinoid protein Co-methyltransferase: mttB (dnl_12330), dnl_32430, dnl_48550.
4. 2-(Methylthio)ethanesulfonate + Coenzyme B <=> Methane + Coenzyme M 7-mercaptoheptanoylthreonine-phosphate heterodisulfide. Reaction R04541. No gene is listed for this step.
5. Coenzyme M 7-mercaptoheptanoylthreonine-phosphate heterodisulfide <=> Coenzyme B. Coenzyme B + Coenzyme M + 2 Oxidized ferredoxin <=> Coenzyme M 7-mercaptoheptanoylthreonine-phosphate heterodisulfide + 2 Reduced ferredoxin + 2 H+ (R11931, EC 1.8.7.3). Catalysed by heterodisulfide reductase subunit A2: dnl_14040, dnl_14090, hdrA1 (dnl_31780), hdrA2 (dnl_49510), dnl_49520; heterodisulfide reductase subunit B2: dnl_31770; heterodisulfide reductase subunit C2: dnl_31760, dnl_49490. Alternatively: Coenzyme B + Coenzyme M + 2 Coenzyme F420 + 2 Reduced ferredoxin + 2 H+ <=> Coenzyme M 7-mercaptoheptanoylthreonine-phosphate heterodisulfide + 2 Reduced coenzyme F420 + 2 Oxidized ferredoxin (R11928, EC 1.8.98.4). Catalysed by heterodisulfide reductase subunit A2: dnl_14040, dnl_14090, hdrA1, hdrA2, dnl_49520; heterodisulfide reductase subunit B2: dnl_31770; heterodisulfide reductase subunit C2: dnl_31760, dnl_49490. Alternatively: Coenzyme B + Coenzyme M + 2 Reduced ferredoxin + 2 H+ <=> Coenzyme M 7-mercaptoheptanoylthreonine-phosphate heterodisulfide + 2 Oxidized ferredoxin + 2 Hydrogen (R11943, EC 1.8.98.5). Catalysed by heterodisulfide reductase subunit A2: dnl_14040, dnl_14090, hdrA1, hdrA2, dnl_49520; heterodisulfide reductase subunit B2: dnl_31770; heterodisulfide reductase subunit C2: dnl_31760, dnl_49490; F420-non-reducing hydrogenase iron-sulfur subunit: mvhD2 (dnl_31790), dnl_31800, mvhD3 (dnl_49530). Alternatively: Coenzyme B + Coenzyme M + 2 Reduced ferredoxin + 2 CO2 + 2 H+ <=> Coenzyme M 7-mercaptoheptanoylthreonine-phosphate heterodisulfide + 2 Oxidized ferredoxin + 2 Formate (R11944, EC 1.8.98.6). Catalysed by heterodisulfide reductase subunit A2: dnl_14040, dnl_14090, hdrA1, hdrA2, dnl_49520; heterodisulfide reductase subunit B2: dnl_31770; heterodisulfide reductase subunit C2: dnl_31760, dnl_49490; F420-non-reducing hydrogenase iron-sulfur subunit: mvhD2, dnl_31800, mvhD3.

Reaction sequence 53 (genes listed for only part of it)
1. Malonyl-[acyl-carrier protein] <=> Malonyl-[acp] methyl ester. Reaction R09543. No gene is listed for this step.
2. Malonyl-[acp] methyl ester <=> 3-Ketoglutaryl-[acp] methyl ester. Malonyl-[acp] methyl ester + Malonyl-[acyl-carrier protein] <=> 3-Ketoglutaryl-[acp] methyl ester + CO2 + Acyl-carrier protein (R10115, EC 2.3.1.179, 2.3.1.41). Catalysed by 3-oxoacyl-[acyl-carrier-protein] synthase I: dnl_31160; 3-oxoacyl-[acyl-carrier-protein] synthase II: fabB (dnl_04410), fabF1 (dnl_08200), dnl_23240, dnl_24040, dnl_24050, fabF2 (dnl_35000).
3. 3-Ketoglutaryl-[acp] methyl ester <=> 3-Hydroxyglutaryl-[acp] methyl ester. 3-Ketoglutaryl-[acp] methyl ester + NADPH + H+ <=> 3-Hydroxyglutaryl-[acp] methyl ester + NADP+ (R10116, EC 1.1.1.100). Catalysed by 3-oxoacyl-[acyl-carrier protein] reductase: fabG1 (dnl_15420), fabG2 (dnl_16880), fabG3 (dnl_35020).
4. 3-Hydroxyglutaryl-[acp] methyl ester <=> Enoylglutaryl-[acp] methyl ester. 3-Hydroxyglutaryl-[acp] methyl ester <=> Enoylglutaryl-[acp] methyl ester + H2O (R10117, EC 4.2.1.59). Catalysed by 3-hydroxyacyl-[acyl-carrier-protein] dehydratase: dnl_23280, fabZ (dnl_42970).
5. Enoylglutaryl-[acp] methyl ester <=> Glutaryl-[acp] methyl ester. Reaction R10118. No gene is listed for this step.
6. Glutaryl-[acp] methyl ester <=> 3-Ketopimeloyl-[acp] methyl ester. Glutaryl-[acp] methyl ester + Malonyl-[acyl-carrier protein] <=> 3-Ketopimeloyl-[acp] methyl ester + CO2 + Acyl-carrier protein (R10119, EC 2.3.1.179, 2.3.1.41). Catalysed by 3-oxoacyl-[acyl-carrier-protein] synthase I: dnl_31160; 3-oxoacyl-[acyl-carrier-protein] synthase II: fabB, fabF1, dnl_23240, dnl_24040, dnl_24050, fabF2.
7. 3-Ketopimeloyl-[acp] methyl ester <=> 3-Hydroxypimeloyl-[acp] methyl ester. 3-Ketopimeloyl-[acp] methyl ester + NADPH + H+ <=> 3-Hydroxypimeloyl-[acp] methyl ester + NADP+ (R10120, EC 1.1.1.100). Catalysed by 3-oxoacyl-[acyl-carrier protein] reductase: fabG1, fabG2, fabG3.
8. 3-Hydroxypimeloyl-[acp] methyl ester <=> Enoylpimeloyl-[acp] methyl ester. 3-Hydroxypimeloyl-[acp] methyl ester <=> Enoylpimeloyl-[acp] methyl ester + H2O (R10121, EC 4.2.1.59). Catalysed by 3-hydroxyacyl-[acyl-carrier-protein] dehydratase: dnl_23280, fabZ.
9. Enoylpimeloyl-[acp] methyl ester <=> Pimeloyl-[acyl-carrier protein] methyl ester. Reaction R10122. No gene is listed for this step.
10. Pimeloyl-[acyl-carrier protein] methyl ester <=> Pimeloyl-[acyl-carrier protein]. Reaction R09725. No gene is listed for this step.

Reaction sequence 54 (genes listed for only part of it)
1. GTP <=> Formamidopyrimidine nucleoside triphosphate. Reaction R00428 (folE), as in step 1 of reaction sequence 41.
2. Formamidopyrimidine nucleoside triphosphate <=> 2,5-Diaminopyrimidine nucleoside triphosphate. Reaction R05046 (folE), as in step 2 of reaction sequence 41.
3. 2,5-Diaminopyrimidine nucleoside triphosphate <=> 2,5-Diamino-6-(5'-triphosphoryl-3',4'-trihydroxy-2'-oxopentyl)-amino-4-oxopyrimidine. Reaction R05048 (folE), as in step 3 of reaction sequence 41.
4. 2,5-Diamino-6-(5'-triphosphoryl-3',4'-trihydroxy-2'-oxopentyl)-amino-4-oxopyrimidine <=> 7,8-Dihydroneopterin 3'-triphosphate. Reaction R04639 (folE), as in step 4 of reaction sequence 41.
5. 7,8-Dihydroneopterin 3'-triphosphate <=> 6-Carboxy-5,6,7,8-tetrahydropterin. 7,8-Dihydroneopterin 3'-triphosphate + H2O <=> 6-Carboxy-5,6,7,8-tetrahydropterin + Acetaldehyde + Triphosphate (R09959, EC 4.1.2.50). Catalysed by 6-pyruvoyltetrahydropterin/6-carboxytetrahydropterin synthase: queD (dnl_04020).
6. 6-Carboxy-5,6,7,8-tetrahydropterin <=> 7-Carboxy-7-carbaguanine. Reaction R10002. No gene is listed for this step.
7. 7-Carboxy-7-carbaguanine <=> 7-Cyano-7-carbaguanine. Reaction R09978. No gene is listed for this step.
8. 7-Cyano-7-carbaguanine <=> 7-Aminomethyl-7-carbaguanine. 7-Aminomethyl-7-carbaguanine + 2 NADP+ <=> 7-Cyano-7-carbaguanine + 2 NADPH + 2 H+ (R07605, EC 1.7.1.13). Catalysed by 7-cyano-7-deazaguanine reductase: queF (dnl_08610).

Reaction sequence 55 (genes listed for only part of it)
1. L-Leucine <=> 4-Methyl-2-oxopentanoate. L-Leucine + 2-Oxoglutarate <=> 4-Methyl-2-oxopentanoate + L-Glutamate (R01090, EC 2.6.1.42). Catalysed by branched-chain amino acid aminotransferase: dnl_02550, ilvE1, ilvE2.
2. 4-Methyl-2-oxopentanoate + Enzyme N6-(lipoyl)lysine => [Dihydrolipoyllysine-residue (2-methylpropanoyl)transferase] S-(3-methylbutanoyl)dihydrolipoyllysine. Reaction R07601 then R07602. No gene is listed for this step.
3. [Dihydrolipoyllysine-residue (2-methylpropanoyl)transferase] S-(3-methylbutanoyl)dihydrolipoyllysine <=> 3-Methylbutanoyl-CoA + Enzyme N6-(dihydrolipoyl)lysine. Reaction R04097. No gene is listed for this step.
4. Enzyme N6-(dihydrolipoyl)lysine <=> Enzyme N6-(lipoyl)lysine. Reaction R07618 (lpdA, dnl_44030), as in step 6 of reaction sequence 1.
5. From the product of step 3: 3-Methylbutanoyl-CoA <=> 3-Methylcrotonyl-CoA. 3-Methylbutanoyl-CoA + FAD <=> 3-Methylcrotonyl-CoA + FADH2 (R04095, EC 1.3.8.7). Catalysed by acyl-CoA dehydrogenase: dnl_42340.
6. 3-Methylcrotonyl-CoA <=> 3-Methylglutaconyl-CoA. ATP + 3-Methylcrotonyl-CoA + HCO3- <=> ADP + Orthophosphate + 3-Methylglutaconyl-CoA (R04138, EC 6.4.1.4). Catalysed by 3-methylcrotonyl-CoA carboxylase beta subunit: mcc (dnl_30070).
7. 3-Methylglutaconyl-CoA <=> (S)-3-Hydroxy-3-methylglutaryl-CoA. Reaction R02085. No gene is listed for this step.
8. (S)-3-Hydroxy-3-methylglutaryl-CoA <=> Acetoacetate. (S)-3-Hydroxy-3-methylglutaryl-CoA <=> Acetyl-CoA + Acetoacetate (R01360, EC 4.1.3.4). Catalysed by hydroxymethylglutaryl-CoA lyase: mvaB (dnl_00720), dnl_30060.

Reaction sequence 56 (genes listed for only part of it)
1. Chorismate <=> 4-Hydroxybenzoate. Reaction R01302. No gene is listed for this step.
2. 4-Hydroxybenzoate + all-trans-Polyprenyl diphosphate <=> 4-Hydroxy-3-polyprenylbenzoate. all-trans-Polyprenyl diphosphate + 4-Hydroxybenzoate <=> 4-Hydroxy-3-polyprenylbenzoate + Diphosphate (R05000, EC 2.5.1.39). Catalysed by 4-hydroxybenzoate polyprenyltransferase: dnl_03220.
3. 4-Hydroxy-3-polyprenylbenzoate <=> 2-Polyprenylphenol. 2-Polyprenylphenol + CO2 <=> 4-Hydroxy-3-polyprenylbenzoate (R04985, EC 4.1.1.98). Catalysed by 4-hydroxy-3-polyprenylbenzoate decarboxylase: dnl_03350; flavin prenyltransferase: dnl_03230.
4. 2-Polyprenylphenol <=> 2-Polyprenyl-6-hydroxyphenol. Reaction R08768. No gene is listed for this step.
5. 2-Polyprenyl-6-hydroxyphenol <=> 2-Polyprenyl-6-methoxyphenol. 2-Polyprenyl-6-hydroxyphenol + S-Adenosyl-L-methionine <=> 2-Polyprenyl-6-methoxyphenol + S-Adenosyl-L-homocysteine (R08769, EC 2.1.1.222). Catalysed by 2-polyprenyl-6-hydroxyphenyl methylase / 3-demethylubiquinone-9 3-methyltransferase: ubiG (dnl_20460).
6. 2-Polyprenyl-6-methoxyphenol <=> 2-Methoxy-6-all-trans-polyprenyl-1,4-benzoquinol. Reaction R12658. No gene is listed for this step.
7. 2-Methoxy-6-all-trans-polyprenyl-1,4-benzoquinol <=> 5-Methoxy-2-methyl-3-(all-trans-polyprenyl)benzene-1,4-diol. S-Adenosyl-L-methionine + 2-Methoxy-6-all-trans-polyprenyl-1,4-benzoquinol <=> S-Adenosyl-L-homocysteine + 5-Methoxy-2-methyl-3-(all-trans-polyprenyl)benzene-1,4-diol (R09737, EC 2.1.1.201). Catalysed by demethylmenaquinone methyltransferase / 2-methoxy-6-polyprenyl-1,4-benzoquinol methylase: ubiE1 (dnl_30010), ubiE (dnl_33740).
8. 5-Methoxy-2-methyl-3-(all-trans-polyprenyl)benzene-1,4-diol <=> 3-Demethylubiquinol. Reaction R12067. No gene is listed for this step.
9. 3-Demethylubiquinol <=> Ubiquinol. S-Adenosyl-L-methionine + 3-Demethylubiquinol <=> S-Adenosyl-L-homocysteine + Ubiquinol (R12657, EC 2.1.1.64). Catalysed by 2-polyprenyl-6-hydroxyphenyl methylase / 3-demethylubiquinone-9 3-methyltransferase: ubiG.

Reaction sequence 57
1. L-Valine <=> 3-Methyl-2-oxobutanoic acid. Reaction R01214 (dnl_02550, ilvE1, ilvE2), as in step 5 of reaction sequence 2.
2. 3-Methyl-2-oxobutanoic acid <=> 2-Dehydropantoate. 5,10-Methylenetetrahydrofolate + 3-Methyl-2-oxobutanoic acid + H2O <=> Tetrahydrofolate + 2-Dehydropantoate (R01226, EC 2.1.2.11). Catalysed by 3-methyl-2-oxobutanoate hydroxymethyltransferase: panB (dnl_54430).
3. 2-Dehydropantoate <=> (R)-Pantoate. (R)-Pantoate + NADP+ <=> 2-Dehydropantoate + NADPH + H+ (R02472, EC 1.1.1.169). Catalysed by 2-dehydropantoate 2-reductase: panE (dnl_49090).
4. New starting compound: L-Aspartate <=> beta-Alanine. L-Aspartate <=> beta-Alanine + CO2 (R00489, EC 4.1.1.11). Catalysed by aspartate 1-decarboxylase: dnl_04640.
5. (R)-Pantoate + beta-Alanine <=> Pantothenate. ATP + (R)-Pantoate + beta-Alanine <=> AMP + Diphosphate + Pantothenate (R02473, EC 6.3.2.1). Catalysed by pantoate--beta-alanine ligase: panC (dnl_48390).

Reaction sequence 58 (genes listed for only part of it)
1. UDP <=> dUDP. Reaction R02018. No gene is listed for this step.
2. dUDP <=> dUTP. ATP + dUDP <=> ADP + dUTP (R02331, EC 2.7.4.6). Catalysed by nucleoside-diphosphate kinase: dnl_61050.
3. dUTP <=> dUMP. dUTP + H2O <=> dUMP + Diphosphate (R02100, EC 3.6.1.23). Catalysed by dUTP diphosphatase: dut (dnl_08650).
4. dUMP <=> dTMP. 5,10-Methylenetetrahydrofolate + dUMP + NADPH + H+ <=> Tetrahydrofolate + dTMP + NADP+ (R06613, EC 2.1.1.148). Catalysed by thymidylate synthase (FAD): thyX (dnl_47970).
5. dTMP <=> dTDP. ATP + dTMP <=> ADP + dTDP (R02094, EC 2.7.4.9). Catalysed by dTMP kinase: dnl_20960, tmk (dnl_32170).
6. dTDP <=> dTTP. ATP + dTDP <=> ADP + dTTP (R02093, EC 2.7.4.6). Catalysed by nucleoside-diphosphate kinase: dnl_61050.

Reaction sequence 59 (genes listed for only part of it)
1. Oxaloacetate + Propanoyl-CoA <=> 2-Methylcitrate. 2-Methylcitrate + CoA <=> Propanoyl-CoA + Oxaloacetate + H2O (R00931, EC 2.3.3.5). Catalysed by 2-methylcitrate synthase: gltA2.
2. 2-Methylcitrate <=> 2-Methyl-trans-aconitate. Reaction R11263. No gene is listed for this step.
3. 2-Methyl-trans-aconitate <=> (Z)-But-2-ene-1,2,3-tricarboxylate. Reaction R11264. No gene is listed for this step.
4. (Z)-But-2-ene-1,2,3-tricarboxylate <=> (2S,3R)-3-Hydroxybutane-1,2,3-tricarboxylate. (2S,3R)-3-Hydroxybutane-1,2,3-tricarboxylate <=> (Z)-But-2-ene-1,2,3-tricarboxylate + H2O (R04425, EC 4.2.1.99). Catalysed by aconitate hydratase A / 2-methylisocitrate dehydratase: acnA.
5. (2S,3R)-3-Hydroxybutane-1,2,3-tricarboxylate <=> Succinate. Reaction R00409. No gene is listed for this step.
6. Succinate <=> Fumarate. Reaction R02164 (sdhA, sdhB, sdhC), as in step 8 of reaction sequence 1.
7. Fumarate <=> (S)-Malate. Reaction R01082 (fumA), as in step 9 of reaction sequence 1.
8. (S)-Malate <=> Oxaloacetate. Reaction R00342 (mdh), as in step 10 of reaction sequence 1.

Reaction sequence 60 (genes listed for only part of it)
1. ADP <=> dADP. Reaction R02017. No gene is listed for this step.
2. dADP <=> dATP. ATP + dADP <=> ADP + dATP (R01137, EC 2.7.4.6). Catalysed by nucleoside-diphosphate kinase: dnl_61050.
3. New starting compound: GDP <=> dGDP. Reaction R02019. No gene is listed for this step.
4. dGDP <=> dGTP. ATP + dGDP <=> ADP + dGTP (R01857, EC 2.7.4.6). Catalysed by nucleoside-diphosphate kinase: dnl_61050.
5. New starting compound: CDP <=> dCDP. Reaction R02024. No gene is listed for this step.
6. dCDP <=> dCTP. ATP + dCDP <=> ADP + dCTP (R02326, EC 2.7.4.6). Catalysed by nucleoside-diphosphate kinase: dnl_61050.
7. New starting compound: UDP <=> dUDP. Reaction R02018. No gene is listed for this step.
8. dUDP <=> dUTP. Reaction R02331 (dnl_61050), as in step 2 of reaction sequence 58.

Reaction sequence 61 (genes listed for only part of it)
1. GTP <=> (8S)-3',8-Cyclo-7,8-dihydroguanosine 5'-triphosphate. GTP + S-Adenosyl-L-methionine + Reduced acceptor <=> (8S)-3',8-Cyclo-7,8-dihydroguanosine 5'-triphosphate + 5'-Deoxyadenosine + L-Methionine + Acceptor (R09394, EC 4.1.99.22). Catalysed by GTP 3',8-cyclase: moaA (dnl_11750).
2. (8S)-3',8-Cyclo-7,8-dihydroguanosine 5'-triphosphate <=> Precursor Z. (8S)-3',8-Cyclo-7,8-dihydroguanosine 5'-triphosphate + H2O <=> Precursor Z + Diphosphate (R11372, EC 4.6.1.17). Catalysed by cyclic pyranopterin monophosphate synthase: moaC (dnl_13050).
3. Precursor Z <=> Molybdopterin. Reaction R09395. No gene is listed for this step.
4. Molybdopterin <=> Adenylated molybdopterin. ATP + Molybdopterin <=> Diphosphate + Adenylated molybdopterin (R09726, EC 2.7.7.75). Catalysed by molybdopterin adenylyltransferase: moaB (dnl_02300).

The pathway described above: Metabolic pathways - Desulfonema limicola
KEGG pathway dli01100
